A KEGG organism pathway
Organism: Exiguobacterium sp. AT1b (Prokaryotes > Bacteria > Bacilli > Exiguobacterium)
Derived from the reference map by orthology, which does not show that the pathway is active here.

## Reaction sequence 1
1. 5-Phospho-alpha-D-ribose 1-diphosphate + L-Glutamine => 5-Phosphoribosylamine. 5-Phosphoribosylamine + Diphosphate + L-Glutamate <=> L-Glutamine + 5-Phospho-alpha-D-ribose 1-diphosphate + H2O (R01072, EC 2.4.2.14). Catalysed by amidophosphoribosyltransferase: EAT1b_2230.
2. 5-Phosphoribosylamine => 5'-Phosphoribosylglycinamide. ATP + 5-Phosphoribosylamine + Glycine <=> ADP + Orthophosphate + 5'-Phosphoribosylglycinamide (R04144, EC 6.3.4.13). Catalysed by phosphoribosylamine---glycine ligase: EAT1b_2234.
3. 5'-Phosphoribosylglycinamide => 5'-Phosphoribosyl-N-formylglycinamide. 10-Formyltetrahydrofolate + 5'-Phosphoribosylglycinamide <=> Tetrahydrofolate + 5'-Phosphoribosyl-N-formylglycinamide (R04325, EC 2.1.2.2). Catalysed by phosphoribosylglycinamide formyltransferase 1: EAT1b_2232.
4. 5'-Phosphoribosyl-N-formylglycinamide => 2-(Formamido)-N1-(5'-phosphoribosyl)acetamidine. ATP + 5'-Phosphoribosyl-N-formylglycinamide + L-Glutamine + H2O <=> ADP + Orthophosphate + 2-(Formamido)-N1-(5'-phosphoribosyl)acetamidine + L-Glutamate (R04463, EC 6.3.5.3). Catalysed by phosphoribosylformylglycinamidine synthase subunit PurS: EAT1b_2227; phosphoribosylformylglycinamidine synthase subunit PurQ / glutaminase: EAT1b_2228; phosphoribosylformylglycinamidine synthase subunit PurL: EAT1b_2229.
5. 2-(Formamido)-N1-(5'-phosphoribosyl)acetamidine => Aminoimidazole ribotide. ATP + 2-(Formamido)-N1-(5'-phosphoribosyl)acetamidine <=> ADP + Orthophosphate + Aminoimidazole ribotide (R04208, EC 6.3.3.1). Catalysed by phosphoribosylformylglycinamidine cyclo-ligase: EAT1b_2231.
6. Aminoimidazole ribotide => 5-Carboxyamino-1-(5-phospho-D-ribosyl)imidazole. ATP + Aminoimidazole ribotide + HCO3- <=> ADP + Orthophosphate + 5-Carboxyamino-1-(5-phospho-D-ribosyl)imidazole (R07404, EC 6.3.4.18). Catalysed by 5-(carboxyamino)imidazole ribonucleotide synthase: EAT1b_2224.
7. 5-Carboxyamino-1-(5-phospho-D-ribosyl)imidazole <=> 1-(5-Phospho-D-ribosyl)-5-amino-4-imidazolecarboxylate (R07405, EC 5.4.99.18). Catalysed by 5-(carboxyamino)imidazole ribonucleotide mutase: EAT1b_2223.
8. 1-(5-Phospho-D-ribosyl)-5-amino-4-imidazolecarboxylate <=> 1-(5'-Phosphoribosyl)-5-amino-4-(N-succinocarboxamide)-imidazole. ATP + 1-(5-Phospho-D-ribosyl)-5-amino-4-imidazolecarboxylate + L-Aspartate <=> ADP + Orthophosphate + 1-(5'-Phosphoribosyl)-5-amino-4-(N-succinocarboxamide)-imidazole (R04591, EC 6.3.2.6). Catalysed by phosphoribosylaminoimidazole-succinocarboxamide synthase: EAT1b_2226.
9. 1-(5'-Phosphoribosyl)-5-amino-4-(N-succinocarboxamide)-imidazole <=> 1-(5'-Phosphoribosyl)-5-amino-4-imidazolecarboxamide. 1-(5'-Phosphoribosyl)-5-amino-4-(N-succinocarboxamide)-imidazole <=> Fumarate + 1-(5'-Phosphoribosyl)-5-amino-4-imidazolecarboxamide (R04559, EC 4.3.2.2). Catalysed by adenylosuccinate lyase: EAT1b_2225.
10. 1-(5'-Phosphoribosyl)-5-amino-4-imidazolecarboxamide => 1-(5'-Phosphoribosyl)-5-formamido-4-imidazolecarboxamide. 10-Formyltetrahydrofolate + 1-(5'-Phosphoribosyl)-5-amino-4-imidazolecarboxamide <=> Tetrahydrofolate + 1-(5'-Phosphoribosyl)-5-formamido-4-imidazolecarboxamide (R04560, EC 2.1.2.3). Catalysed by phosphoribosylaminoimidazolecarboxamide formyltransferase / IMP cyclohydrolase: EAT1b_2233.
11. 1-(5'-Phosphoribosyl)-5-formamido-4-imidazolecarboxamide <=> IMP. IMP + H2O <=> 1-(5'-Phosphoribosyl)-5-formamido-4-imidazolecarboxamide (R01127, EC 3.5.4.10). Catalysed by phosphoribosylaminoimidazolecarboxamide formyltransferase / IMP cyclohydrolase: EAT1b_2233.

## Reaction sequence 2
1. IMP => Xanthosine 5'-phosphate. IMP + NAD+ + H2O <=> Xanthosine 5'-phosphate + NADH + H+ (R01130, EC 1.1.1.205). Catalysed by IMP dehydrogenase: EAT1b_1723.
2. Xanthosine 5'-phosphate => GMP. ATP + Xanthosine 5'-phosphate + Ammonia <=> AMP + Diphosphate + GMP (R01230, EC 6.3.5.2). Catalysed by GMP synthase (glutamine-hydrolysing): EAT1b_2218. Alternatively: ATP + Xanthosine 5'-phosphate + L-Glutamine + H2O <=> AMP + Diphosphate + GMP + L-Glutamate (R01231, EC 6.3.5.2). Catalysed by GMP synthase (glutamine-hydrolysing): EAT1b_2218.
3. GMP <=> GDP. ATP + GMP <=> ADP + GDP (R00332, EC 2.7.4.8). Catalysed by guanylate kinase: EAT1b_2863.
4. GDP <=> GTP. ATP + GDP <=> ADP + GTP (R00330, EC 2.7.4.6). Catalysed by nucleoside-diphosphate kinase: EAT1b_2996.

## Reaction sequence 3
1. IMP => N6-(1,2-Dicarboxyethyl)-AMP. GTP + IMP + L-Aspartate <=> GDP + Orthophosphate + N6-(1,2-Dicarboxyethyl)-AMP (R01135, EC 6.3.4.4). Catalysed by adenylosuccinate synthase: EAT1b_1751.
2. N6-(1,2-Dicarboxyethyl)-AMP => AMP. N6-(1,2-Dicarboxyethyl)-AMP <=> Fumarate + AMP (R01083, EC 4.3.2.2). Catalysed by adenylosuccinate lyase: EAT1b_2225.
3. AMP <=> ADP. ATP + AMP <=> 2 ADP (R00127, EC 2.7.4.3). Catalysed by adenylate kinase: EAT1b_1612.
4. ADP <=> ATP. ATP + NDP <=> ADP + Nucleoside triphosphate (R00331, EC 2.7.4.6). Catalysed by nucleoside-diphosphate kinase: EAT1b_2996.

## Reaction sequence 4
1. ADP => dADP. dADP + Thioredoxin disulfide + H2O <=> Thioredoxin + ADP (R02017, EC 1.17.4.1). Catalysed by ribonucleoside-diphosphate reductase alpha chain: EAT1b_0756; ribonucleoside-diphosphate reductase beta chain: EAT1b_0758.
2. dADP <=> dATP. ATP + dADP <=> ADP + dATP (R01137, EC 2.7.4.6). Catalysed by nucleoside-diphosphate kinase: EAT1b_2996.
3. New starting compound: GDP => dGDP. dGDP + Thioredoxin disulfide + H2O <=> GDP + Thioredoxin (R02019, EC 1.17.4.1). Catalysed by ribonucleoside-diphosphate reductase alpha chain: EAT1b_0756; ribonucleoside-diphosphate reductase beta chain: EAT1b_0758.
4. dGDP <=> dGTP. ATP + dGDP <=> ADP + dGTP (R01857, EC 2.7.4.6). Catalysed by nucleoside-diphosphate kinase: EAT1b_2996.
5. New starting compound: CDP => dCDP. dCDP + Thioredoxin disulfide + H2O <=> Thioredoxin + CDP (R02024, EC 1.17.4.1). Catalysed by ribonucleoside-diphosphate reductase alpha chain: EAT1b_0756; ribonucleoside-diphosphate reductase beta chain: EAT1b_0758.
6. dCDP => dCTP. ATP + dCDP <=> ADP + dCTP (R02326, EC 2.7.4.6). Catalysed by nucleoside-diphosphate kinase: EAT1b_2996.
7. New starting compound: UDP => dUDP. dUDP + Thioredoxin disulfide + H2O <=> Thioredoxin + UDP (R02018, EC 1.17.4.1). Catalysed by ribonucleoside-diphosphate reductase alpha chain: EAT1b_0756; ribonucleoside-diphosphate reductase beta chain: EAT1b_0758.
8. dUDP => dUTP. ATP + dUDP <=> ADP + dUTP (R02331, EC 2.7.4.6). Catalysed by nucleoside-diphosphate kinase: EAT1b_2996.

## Reaction sequence 5 (genes listed for only part of it)
1. AMP => IMP. Reaction R00181. No gene is listed for this step.
2. IMP => Inosine. IMP + H2O <=> Inosine + Orthophosphate (R01126, EC 3.1.3.5). Catalysed by 5'-nucleotidase: EAT1b_0790.
3. From the substrate of step 1: AMP => Adenosine. AMP + H2O <=> Adenosine + Orthophosphate (R00183, EC 3.1.3.5). Catalysed by 5'-nucleotidase: EAT1b_0790.
4. Adenosine => Inosine. Adenosine + H2O <=> Inosine + Ammonia (R01560, EC 3.5.4.4). Catalysed by purine-nucleoside/S-methyl-5'-thioadenosine phosphorylase / adenosine deaminase: EAT1b_2841.
5. Inosine <=> Hypoxanthine. Inosine + Orthophosphate <=> Hypoxanthine + alpha-D-Ribose 1-phosphate (R01863, EC 2.4.2.1). Catalysed by purine-nucleoside phosphorylase: EAT1b_0450; purine-nucleoside phosphorylase: EAT1b_2336; purine-nucleoside/S-methyl-5'-thioadenosine phosphorylase / adenosine deaminase: EAT1b_2841.
6. Hypoxanthine => Xanthine. Reaction R01768 or R01769. No gene is listed for this step.
7. Xanthine => Urate. Reaction R02103 or R02107. No gene is listed for this step.

## Reaction sequence 6 (genes listed for only part of it)
1. GMP => Guanosine. GMP + H2O <=> Guanosine + Orthophosphate (R01227, EC 3.1.3.5). Catalysed by 5'-nucleotidase: EAT1b_0790.
2. Guanosine <=> Guanine. Guanosine + Orthophosphate <=> Guanine + alpha-D-Ribose 1-phosphate (R02147, EC 2.4.2.1). Catalysed by purine-nucleoside phosphorylase: EAT1b_0450; purine-nucleoside phosphorylase: EAT1b_2336; purine-nucleoside/S-methyl-5'-thioadenosine phosphorylase / adenosine deaminase: EAT1b_2841.
3. Guanine => Xanthine. Reaction R01676. No gene is listed for this step.
4. Xanthine => Urate. Reaction R02103 or R02107. No gene is listed for this step.

## Further reactions
  D-Ribose 5-phosphate => 5-Phospho-alpha-D-ribose 1-diphosphate. ATP + D-Ribose 5-phosphate <=> AMP + 5-Phospho-alpha-D-ribose 1-diphosphate (R01049, EC 2.7.6.1). Catalysed by ribose-phosphate pyrophosphokinase: EAT1b_1687.
  1-(5'-Phosphoribosyl)-5-amino-4-imidazolecarboxamide <=> 5-Amino-4-imidazolecarboxyamide. 1-(5'-Phosphoribosyl)-5-amino-4-imidazolecarboxamide + Diphosphate <=> 5-Amino-4-imidazolecarboxyamide + 5-Phospho-alpha-D-ribose 1-diphosphate (R04378, EC 2.4.2.7). Catalysed by adenine phosphoribosyltransferase: EAT1b_2701.
  Adenine => Hypoxanthine. Adenine + H2O <=> Hypoxanthine + Ammonia (R01244, EC 3.5.4.2). Catalysed by adenine deaminase: EAT1b_2236, EAT1b_2271.
  Hypoxanthine => IMP. IMP + Diphosphate <=> Hypoxanthine + 5-Phospho-alpha-D-ribose 1-diphosphate (R01132, EC 2.4.2.8). Catalysed by hypoxanthine phosphoribosyltransferase: EAT1b_0531, EAT1b_1677.
  Adenine <=> Deoxyadenosine. Deoxyadenosine + Orthophosphate <=> Adenine + 2-Deoxy-D-ribose 1-phosphate (R02557, EC 2.4.2.1). Catalysed by purine-nucleoside phosphorylase: EAT1b_0450; purine-nucleoside phosphorylase: EAT1b_2336.
  Deoxyadenosine => dAMP. ATP + Deoxyadenosine <=> ADP + dAMP (R02089, EC 2.7.1.76). Catalysed by deoxyadenosine/deoxycytidine kinase: EAT1b_1714.
  dAMP <=> dADP. ATP + dAMP <=> ADP + dADP (R01547, EC 2.7.4.3). Catalysed by adenylate kinase: EAT1b_1612.
  dAMP <=> Deoxyadenosine. dAMP + H2O <=> Deoxyadenosine + Orthophosphate (R02088, EC 3.1.3.5). Catalysed by 5'-nucleotidase: EAT1b_0790.
  Deoxyinosine <=> Hypoxanthine. Deoxyinosine + Orthophosphate <=> Hypoxanthine + 2-Deoxy-D-ribose 1-phosphate (R02748, EC 2.4.2.1). Catalysed by purine-nucleoside phosphorylase: EAT1b_0450; purine-nucleoside phosphorylase: EAT1b_2336.
  AMP <=> Adenine. AMP + Diphosphate <=> Adenine + 5-Phospho-alpha-D-ribose 1-diphosphate (R00190, EC 2.4.2.7). Catalysed by adenine phosphoribosyltransferase: EAT1b_2701.
  Adenosine <=> Adenine. Adenosine + Orthophosphate <=> Adenine + alpha-D-Ribose 1-phosphate (R01561, EC 2.4.2.1). Catalysed by purine-nucleoside phosphorylase: EAT1b_0450; purine-nucleoside phosphorylase: EAT1b_2336; purine-nucleoside/S-methyl-5'-thioadenosine phosphorylase / adenosine deaminase: EAT1b_2841.
  Xanthine => Xanthosine 5'-phosphate. Xanthosine 5'-phosphate + Diphosphate <=> Xanthine + 5-Phospho-alpha-D-ribose 1-diphosphate (R02142, EC 2.4.2.22, 2.4.2.8). Catalysed by hypoxanthine phosphoribosyltransferase: EAT1b_0531, EAT1b_1677; xanthine phosphoribosyltransferase: EAT1b_1976.
  Xanthosine 5'-phosphate => Xanthosine. Xanthosine 5'-phosphate + H2O <=> Xanthosine + Orthophosphate (R02719, EC 3.1.3.5). Catalysed by 5'-nucleotidase: EAT1b_0790.
  Xanthosine <=> Xanthine. Xanthosine + Orthophosphate <=> Xanthine + alpha-D-Ribose 1-phosphate (R02297, EC 2.4.2.1). Catalysed by purine-nucleoside phosphorylase: EAT1b_0450; purine-nucleoside phosphorylase: EAT1b_2336.
  Carbamoyl phosphate => HCO3- + Ammonia. ATP + Ammonia + HCO3- <=> ADP + Carbamoyl phosphate + H2O (R00150, EC 2.7.2.2). Catalysed by carbamate kinase: EAT1b_1474.
  ATP => dATP. ATP + Formate <=> dATP + CO2 + H2O (R11634, EC 1.1.98.6). Catalysed by ribonucleoside-triphosphate reductase (formate): EAT1b_0112.
  GMP => IMP. IMP + Ammonia + NADP+ <=> GMP + NADPH + H+ (R01134, EC 1.7.1.7). Catalysed by GMP reductase: EAT1b_1825.
  Guanine => GMP. GMP + Diphosphate <=> Guanine + 5-Phospho-alpha-D-ribose 1-diphosphate (R01229, EC 2.4.2.22, 2.4.2.8). Catalysed by hypoxanthine phosphoribosyltransferase: EAT1b_0531, EAT1b_1677; xanthine phosphoribosyltransferase: EAT1b_1976.
  dGTP => dGMP. dGTP + H2O <=> dGMP + Diphosphate (R01855, EC 3.6.1.-). Catalysed by XTP/dITP diphosphohydrolase: EAT1b_2634.
  dGMP <=> Deoxyguanosine. dGMP + H2O <=> Deoxyguanosine + Orthophosphate (R01968, EC 3.1.3.5). Catalysed by 5'-nucleotidase: EAT1b_0790.
  Deoxyguanosine <=> dGMP. ATP + Deoxyguanosine <=> ADP + dGMP (R01967, EC 2.7.1.113). Catalysed by deoxyguanosine kinase: EAT1b_1713.
  dGMP <=> dGDP. ATP + dGMP <=> ADP + dGDP (R02090, EC 2.7.4.8). Catalysed by guanylate kinase: EAT1b_2863.
  N6-Succino-2-amino-2'-deoxyadenylate => dZMP. N6-Succino-2-amino-2'-deoxyadenylate <=> dZMP + Fumarate (R12851, EC 4.3.2.2). Catalysed by adenylosuccinate lyase: EAT1b_2225.
  dZMP => dZDP. dZMP + ATP <=> dZDP + ADP (R12852, EC 2.7.4.8). Catalysed by guanylate kinase: EAT1b_2863.
  dZDP => dZTP. dZDP + ATP <=> dZTP + ADP (R12853, EC 2.7.4.6). Catalysed by nucleoside-diphosphate kinase: EAT1b_2996.
  Deoxyguanosine <=> Guanine. Deoxyguanosine + Orthophosphate <=> Guanine + 2-Deoxy-D-ribose 1-phosphate (R01969, EC 2.4.2.1). Catalysed by purine-nucleoside phosphorylase: EAT1b_0450; purine-nucleoside phosphorylase: EAT1b_2336.
  GTP => Guanosine 3'-diphosphate 5'-triphosphate. ATP + GTP <=> AMP + Guanosine 3'-diphosphate 5'-triphosphate (R00429, EC 2.7.6.5). Catalysed by GTP diphosphokinase / guanosine-3',5'-bis(diphosphate) 3'-diphosphatase: EAT1b_2702; GTP pyrophosphokinase: EAT1b_2753, EAT1b_0692, EAT1b_0304.
  Guanosine 3'-diphosphate 5'-triphosphate <=> Guanosine 3',5'-bis(diphosphate). Guanosine 3'-diphosphate 5'-triphosphate + H2O <=> Guanosine 3',5'-bis(diphosphate) + Orthophosphate (R03409, EC 3.6.1.11, 3.6.1.40). Catalysed by exopolyphosphatase / guanosine-5'-triphosphate,3'-diphosphate pyrophosphatase: EAT1b_0577.
  Guanosine 3',5'-bis(diphosphate) <=> GDP. Guanosine 3',5'-bis(diphosphate) + H2O <=> GDP + Diphosphate (R00336, EC 3.1.7.2). Catalysed by GTP diphosphokinase / guanosine-3',5'-bis(diphosphate) 3'-diphosphatase: EAT1b_2702.
  GTP => dGTP. GTP + Formate <=> dGTP + CO2 + H2O (R11633, EC 1.1.98.6). Catalysed by ribonucleoside-triphosphate reductase (formate): EAT1b_0112.
  IDP <=> ITP. ATP + IDP <=> ADP + ITP (R00722, EC 2.7.4.6). Catalysed by nucleoside-diphosphate kinase: EAT1b_2996.
  ITP => IMP. ITP + H2O <=> IMP + Diphosphate (R00720, EC 3.6.1.66). Catalysed by XTP/dITP diphosphohydrolase: EAT1b_2634.
  ADP-ribose => D-Ribose 5-phosphate. ADP-ribose + H2O <=> AMP + D-Ribose 5-phosphate (R01054, EC 3.6.1.13, 3.6.1.-). Catalysed by ADP-ribose diphosphatase: EAT1b_0457.
  alpha-D-Ribose 1-phosphate <=> D-Ribose 5-phosphate (R01057, EC 5.4.2.2, 5.4.2.7). Catalysed by phosphoglucomutase: EAT1b_2438; phosphopentomutase: EAT1b_0451.
  XTP => Xanthosine 5'-phosphate. XTP + H2O <=> Xanthosine 5'-phosphate + Diphosphate (R02720, EC 3.6.1.66). Catalysed by XTP/dITP diphosphohydrolase: EAT1b_2634.
  dIDP <=> dITP. ATP + dIDP <=> ADP + dITP (R03530, EC 2.7.4.6). Catalysed by nucleoside-diphosphate kinase: EAT1b_2996.
  dITP => 2'-Deoxyinosine 5'-phosphate. dITP + H2O <=> 2'-Deoxyinosine 5'-phosphate + Diphosphate (R03531, EC 3.6.1.66). Catalysed by XTP/dITP diphosphohydrolase: EAT1b_2634.
  2',3'-Cyclic AMP => 3'-AMP. 2',3'-Cyclic AMP + H2O <=> 3'-AMP (R03537, EC 3.1.4.16). Catalysed by 2',3'-cyclic-nucleotide 2'-phosphodiesterase / 3'-nucleotidase: EAT1b_0825; 2',3'-cyclic-nucleotide 2'-phosphodiesterase: EAT1b_0427.
  3'-AMP => Adenosine. 3'-AMP + H2O <=> Adenosine + Orthophosphate (R01562, EC 3.1.3.6). Catalysed by 2',3'-cyclic-nucleotide 2'-phosphodiesterase / 3'-nucleotidase: EAT1b_0825.
  2',3'-Cyclic GMP => Guanosine 3'-phosphate. 2',3'-Cyclic GMP + H2O <=> Guanosine 3'-phosphate (R05135, EC 3.1.4.16). Catalysed by 2',3'-cyclic-nucleotide 2'-phosphodiesterase / 3'-nucleotidase: EAT1b_0825; 2',3'-cyclic-nucleotide 2'-phosphodiesterase: EAT1b_0427.
  Guanosine 3'-phosphate => Guanosine. Guanosine 3'-phosphate + H2O <=> Guanosine + Orthophosphate (R02148, EC 3.1.3.6). Catalysed by 2',3'-cyclic-nucleotide 2'-phosphodiesterase / 3'-nucleotidase: EAT1b_0825.

The pathway described above: Purine metabolism - Exiguobacterium sp. AT1b
KEGG pathway eat00230
Class: Metabolism > Nucleotide metabolism

## Modules complete in this genome
  De novo purine biosynthesis, PRPP + glutamine => IMP (M00048)
  Adenine ribonucleotide biosynthesis, IMP => ADP,ATP (M00049)
  Guanine ribonucleotide biosynthesis, IMP => GDP,GTP (M00050)
  Deoxyribonucleotide biosynthesis, ADP/GDP/CDP/UDP => dATP/dGTP/dCTP/dUTP (M00053)
  PRPP biosynthesis, ribose-5P => PRPP (M00005)
